Sulfur metabolism in Streptococcus mutans NVAB
Subsystem of AGORA2 Streptococcus mutans NVAB, a genome-scale metabolic model of Streptococcus mutans NVAB, version 2.01. It holds 7 reactions and 12 genes.

1. S-Alkyl-L-cysteine S-oxide alkyl-sulfenate-lyase (ACOASL)
   S-Alkyl-L-cysteine S-oxide <-> 2-aminoacrylic acid + Alkyl sulfenate  (cytosol)
   Genes: SMU53_RS09040 or WP_032505554.1

2. thiol-containing-reductant:hydroperoxide oxidoreductase (H2O2OR)
   2 Aryl thiol + Hydroperoxide <-> H2O + alcohol + Oxidized thiol-containing reductant (R-S-S-R)  (cytosol)
   Genes: ahpC [WP_002263620.1]

3. 2-mercaptoethanesulfonate,acetoacetate:NADP+ oxidoreductase (MESAAOR)
   Acetoacetate + Coenzyme M + NADP+ <-> CO2 + NADPH + 2-(2-Oxopropylthio)ethanesulfonate  (cytosol)
   Genes: trxB [WP_002265673.1]

4. S-Methyl-3-phospho-1-thio-D-glycerate phosphohydrolase (MPTGPH)
   H2O + S-Methyl-3-phospho-1-thio-D-glycerate <-> H+ + S-Methyl-1-thio-D-glycerate + phosphate  (cytosol)
   Genes: SMU53_RS07540 or I6L88_RS03245 [WP_002263190.1]

5. Thioredoxin reductase (EC 1.8.1.9) (TRDRr)
   H+ + NADPH + Oxidized thioredoxin <-> NADP+ + Reduced thioredoxin  (cytosol)
   Genes: I6L88_RS04915 [WP_002279954.1] or SMU53_RS05840 or SMU53_RS07870
   MetaNetX MNXR84310

6. Thiosulfate thiol sulfurtransferase (TSULST)
   2 Reduced glutathione + thiosulfate(2-) <-> Oxidized glutathione + Hydrogen sulfide + Sulfite  (cytosol)
   Genes: I6L88_RS04155 [WP_002262287.1] or I6L88_RS07735 [WP_002271229.1] or SMU53_RS08190
   MetaNetX MNXR84885

7. Hydrogen sulfide oxidation (H2SO)
   Hydrogen sulfide + 2 O2 -> 2 H+ + sulfate  (cytosol)